A KEGG organism pathway
Organism: Cutibacterium acnes subsp. defendens ATCC 11828 (Prokaryotes > Bacteria > Actinomycetota > Cutibacterium)
The steps and any description are KEGG's general ones. This genome's genes are matched to them by orthology.
Only part of this genome's gene assignments is listed here. (part 6 of 6)

[Further reactions]
* Molybdoenzyme molybdenum cofactor <=> Guanylyl molybdenum cofactor. Molybdoenzyme molybdenum cofactor + GTP <=> Guanylyl molybdenum cofactor + Diphosphate (R11581, EC 2.7.7.77). Catalysed by molybdenum cofactor guanylyltransferase: TIIST44_07335.
* Dopamine <=> 3,4-Dihydroxyphenylacetaldehyde. Dopamine + H2O + Oxygen <=> 3,4-Dihydroxyphenylacetaldehyde + Ammonia + Hydrogen peroxide (R04300, EC 1.4.3.4). Catalysed by monoamine oxidase: TIIST44_05945.
* 3-Methoxytyramine <=> 3-Methoxy-4-hydroxyphenylacetaldehyde. 3-Methoxytyramine + H2O + Oxygen <=> 3-Methoxy-4-hydroxyphenylacetaldehyde + Hydrogen peroxide + Ammonia (R04890, EC 1.4.3.4). Catalysed by monoamine oxidase: TIIST44_05945.
* 5-Oxoproline <=> L-Glutamate. ATP + 5-Oxoproline + 2 H2O <=> ADP + Orthophosphate + L-Glutamate (R00251, EC 3.5.2.9). Catalysed by 5-oxoprolinase (ATP-hydrolysing) subunit A: TIIST44_06105.
* D-Tagatose 6-phosphate <=> D-Tagatose 1,6-bisphosphate. D-Tagatose 6-phosphate + ATP <=> D-Tagatose 1,6-bisphosphate + ADP (R03236, EC 2.7.1.11). Catalysed by 6-phosphofructokinase 1: TIIST44_04140; 6-phosphofructokinase 2: TIIST44_05370; ATP-dependent phosphofructokinase / diphosphate-dependent phosphofructokinase: TIIST44_05090.
* D-Tagatose 6-phosphate <=> D-Tagatose 1,6-bisphosphate. CTP + D-Tagatose 6-phosphate <=> CDP + D-Tagatose 1,6-bisphosphate (R03237, EC 2.7.1.11). Catalysed by 6-phosphofructokinase 1: TIIST44_04140; 6-phosphofructokinase 2: TIIST44_05370.
* D-Tagatose 6-phosphate <=> D-Tagatose 1,6-bisphosphate. UTP + D-Tagatose 6-phosphate <=> UDP + D-Tagatose 1,6-bisphosphate (R03238, EC 2.7.1.11). Catalysed by 6-phosphofructokinase 1: TIIST44_04140; 6-phosphofructokinase 2: TIIST44_05370.
* D-Tagatose 6-phosphate <=> D-Tagatose 1,6-bisphosphate. ITP + D-Tagatose 6-phosphate <=> IDP + D-Tagatose 1,6-bisphosphate (R03239, EC 2.7.1.11). Catalysed by 6-phosphofructokinase 1: TIIST44_04140; 6-phosphofructokinase 2: TIIST44_05370.
* Glycerone <=> Glycerone phosphate. Phosphoenolpyruvate + Glycerone <=> Pyruvate + Glycerone phosphate (R01012, EC 2.7.1.121). Catalysed by phosphoenolpyruvate---glycerone phosphotransferase subunit DhaK: TIIST44_02530; phosphoenolpyruvate---glycerone phosphotransferase subunit DhaL: TIIST44_02535; phosphoenolpyruvate---glycerone phosphotransferase subunit DhaM: TIIST44_02540.
* L-Noradrenaline <=> 3,4-Dihydroxymandelaldehyde. L-Noradrenaline + H2O + Oxygen <=> 3,4-Dihydroxymandelaldehyde + Ammonia + Hydrogen peroxide (R02532, EC 1.4.3.4). Catalysed by monoamine oxidase: TIIST44_05945.
* 3,4-Dihydroxymandelaldehyde <=> L-Adrenaline. L-Adrenaline + H2O + Oxygen <=> 3,4-Dihydroxymandelaldehyde + Methylamine + Hydrogen peroxide (R02919, EC 1.4.3.4). Catalysed by monoamine oxidase: TIIST44_05945.
* L-Metanephrine <=> 3-Methoxy-4-hydroxyphenylglycolaldehyde. L-Metanephrine + H2O + Oxygen <=> 3-Methoxy-4-hydroxyphenylglycolaldehyde + Hydrogen peroxide + Methylamine (R04894, EC 1.4.3.4). Catalysed by monoamine oxidase: TIIST44_05945.
* L-Normetanephrine <=> 3-Methoxy-4-hydroxyphenylglycolaldehyde. L-Normetanephrine + H2O + Oxygen <=> 3-Methoxy-4-hydroxyphenylglycolaldehyde + Ammonia + Hydrogen peroxide (R04893, EC 1.4.3.4). Catalysed by monoamine oxidase: TIIST44_05945.
* L-Glutamate 5-semialdehyde <=> L-Glutamate. L-Glutamate 5-semialdehyde + NAD+ + H2O <=> L-Glutamate + NADH + H+ (R00245, EC 1.2.1.88). Catalysed by RHH-type transcriptional regulator, proline utilization regulon repressor / proline dehydrogenase / delta 1-pyrroline-5-carboxylate dehydrogenase: TIIST44_11395.
* Galactitol <=> Galactitol 1-phosphate. Galactitol + Protein N(pi)-phospho-L-histidine <=> Galactitol 1-phosphate + Protein histidine (R05570, EC 2.7.1.200). Catalysed by galactitol PTS system EIIA component: TIIST44_04735, TIIST44_06540; galactitol PTS system EIIB component: TIIST44_04750, TIIST44_06495, TIIST44_06545.
* Lactose <=> alpha-D-Glucose + D-Galactose. Lactose + H2O <=> alpha-D-Glucose + D-Galactose (R01678, EC 3.2.1.23). Catalysed by beta-galactosidase: TIIST44_01320.
* sn-Glycerol 3-phosphate <=> Glycerol. sn-Glycerol 3-phosphate + H2O <=> Glycerol + Orthophosphate (R00841, EC 3.1.3.21). Catalysed by glycerol-1-phosphatase: TIIST44_07535.
* sn-Glycerol 3-phosphate <=> Glycerone phosphate. sn-Glycerol 3-phosphate + NAD+ <=> Glycerone phosphate + NADH + H+ (R00842, EC 1.1.1.94). Catalysed by glycerol-3-phosphate dehydrogenase (NAD(P)+): TIIST44_04395.
* sn-Glycerol 3-phosphate <=> Glycerone phosphate. sn-Glycerol 3-phosphate + NADP+ <=> Glycerone phosphate + NADPH + H+ (R00844, EC 1.1.1.94). Catalysed by glycerol-3-phosphate dehydrogenase (NAD(P)+): TIIST44_04395.
* sn-Glycerol 3-phosphate <=> Glycerol. ATP + Glycerol <=> ADP + sn-Glycerol 3-phosphate (R00847, EC 2.7.1.30). Catalysed by glycerol kinase: TIIST44_04340.
* sn-Glycerol 3-phosphate <=> Glycerone phosphate. sn-Glycerol 3-phosphate + FAD <=> Glycerone phosphate + FADH2 (R00848, EC 1.1.5.3). Catalysed by glycerol-3-phosphate dehydrogenase: TIIST44_04055; glycerol-3-phosphate dehydrogenase subunit B: TIIST44_04050; glycerol-3-phosphate dehydrogenase subunit C: glpC (TIIST44_04045).
* N-Acetyl-D-glucosamine 6-phosphate <=> D-Glucosamine 6-phosphate. N-Acetyl-D-glucosamine 6-phosphate + H2O <=> D-Glucosamine 6-phosphate + Acetate (R02059, EC 3.5.1.25). Catalysed by N-acetylglucosamine-6-phosphate deacetylase: TIIST44_07175.
* N-Acetyl-D-glucosamine 6-phosphate <=> N-Acetyl-D-mannosamine 6-phosphate (R02087, EC 5.1.3.9). Catalysed by N-acylglucosamine-6-phosphate 2-epimerase: TIIST44_02765.
* N-Acetyl-D-glucosamine 6-phosphate <=> N-Acetylmuramic acid 6-phosphate. (R)-Lactate + N-Acetyl-D-glucosamine 6-phosphate <=> N-Acetylmuramic acid 6-phosphate + H2O (R08555, EC 4.2.1.126). Catalysed by N-acetylmuramic acid 6-phosphate etherase: murQ (TIIST44_08940).
* Globotriaosylceramide <=> Globoside. H2O + Globoside <=> N-Acetyl-D-galactosamine + Globotriaosylceramide (R05963, EC 3.2.1.52). Catalysed by hexosaminidase: TIIST44_01915, TIIST44_04955.
* GM3 <=> GM2. GM2 + H2O <=> GM3 + N-Acetyl-D-galactosamine (R06004, EC 3.2.1.52). Catalysed by hexosaminidase: TIIST44_01915, TIIST44_04955.
* CDP-diacylglycerol <=> Phosphatidylglycerophosphate. CDP-diacylglycerol + sn-Glycerol 3-phosphate <=> CMP + Phosphatidylglycerophosphate (R01801, EC 2.7.8.5). Catalysed by CDP-diacylglycerol---glycerol-3-phosphate 3-phosphatidyltransferase: TIIST44_09595.
* CDP-diacylglycerol + Phosphatidylglycerol <=> Cardiolipin. Phosphatidylglycerol + CDP-diacylglycerol <=> Cardiolipin + CMP (R02030, EC 2.7.8.41). Catalysed by cardiolipin synthase (CMP-forming): TIIST44_09235.
* D-Glucose 6-phosphate <=> D-Glucose. ATP + D-Glucose <=> ADP + D-Glucose 6-phosphate (R00299, EC 2.7.1.2). Catalysed by glucokinase: TIIST44_10835.
* D-Glucose 6-phosphate <=> D-Fructose 6-phosphate (R00771, EC 5.3.1.9). Catalysed by glucose-6-phosphate isomerase: pgi.
* D-Ornithine <=> (2R,4S)-2,4-Diaminopentanoate (R02461, EC 5.4.3.5). Catalysed by D-ornithine 4,5-aminomutase subunit beta: TIIST44_04220; D-ornithine 4,5-aminomutase subunit alpha: TIIST44_04215.
* (2R,4S)-2,4-Diaminopentanoate <=> 2-Amino-4-oxopentanoic acid. (2R,4S)-2,4-Diaminopentanoate + H2O + NAD+ <=> 2-Amino-4-oxopentanoic acid + Ammonia + NADH + H+ (R04200, EC 1.4.1.12, 1.4.1.26). Catalysed by 2,4-diaminopentanoate dehydrogenase: TIIST44_04200.
* (2R,4S)-2,4-Diaminopentanoate <=> 2-Amino-4-oxopentanoic acid. (2R,4S)-2,4-Diaminopentanoate + NADP+ + H2O <=> 2-Amino-4-oxopentanoic acid + NADPH + Ammonia + H+ (R04201, EC 1.4.1.12). Catalysed by 2,4-diaminopentanoate dehydrogenase: TIIST44_04200.
* Lactosylceramide <=> Glucosylceramide. Lactosylceramide + H2O <=> Glucosylceramide + D-Galactose (R03355, EC 3.2.1.23). Catalysed by beta-galactosidase: TIIST44_01320.
* Lactosylceramide sulfate <=> Gangliotriaosylceramide-II3 sulfate. Gangliotriaosylceramide-II3 sulfate + H2O <=> Lactosylceramide sulfate + N-Acetyl-D-galactosamine (R12963, EC 3.2.1.52). Catalysed by hexosaminidase: TIIST44_01915, TIIST44_04955.
* Cys-Gly <=> Glycine + L-Cysteine. Cys-Gly + H2O <=> L-Cysteine + Glycine (R00899, EC 3.4.11.1, 3.4.11.2). Catalysed by leucyl aminopeptidase: TIIST44_10985; aminopeptidase N: TIIST44_00945, TIIST44_02675.
* R-S-Cysteinylglycine <=> S-Substituted L-cysteine. R-S-Cysteinylglycine + H2O <=> S-Substituted L-cysteine + Glycine (R04951, EC 3.4.11.1, 3.4.11.2). Catalysed by leucyl aminopeptidase: TIIST44_10985; aminopeptidase N: TIIST44_00945, TIIST44_02675.
* L-Fuculose 1-phosphate <=> Glycerone phosphate. L-Fuculose 1-phosphate <=> Glycerone phosphate + (S)-Lactaldehyde (R02262, EC 4.1.2.17). Catalysed by L-fuculose-phosphate aldolase: TIIST44_04450.
* Peptide <=> L-Proline. Peptide + H2O <=> L-Proline + Peptide (R00135, EC 3.4.11.5). Catalysed by proline iminopeptidase: TIIST44_09995.
* 4-Hydroxy-2-oxoglutarate <=> Glyoxylate. 4-Hydroxy-2-oxoglutarate <=> Pyruvate + Glyoxylate (R00470, EC 4.1.3.42). Catalysed by 2-dehydro-3-deoxyphosphogluconate aldolase / (4S)-4-hydroxy-2-oxoglutarate aldolase: TIIST44_03400, TIIST44_06570.
* L-Asparagine <=> L-Aspartate. L-Asparagine + H2O <=> L-Aspartate + Ammonia (R00485, EC 3.5.1.1). Catalysed by L-asparaginase: TIIST44_06550; L-asparaginase / beta-aspartyl-peptidase: TIIST44_03280.
* ITP <=> IMP. ITP + H2O <=> IMP + Diphosphate (R00720, EC 3.6.1.66). Catalysed by XTP/dITP diphosphohydrolase: TIIST44_01175.
* ITP <=> IDP. ATP + IDP <=> ADP + ITP (R00722, EC 2.7.4.6). Catalysed by nucleoside-diphosphate kinase: TIIST44_10360.
* Ethanol <=> Acetaldehyde. Ethanol + NADP+ <=> Acetaldehyde + NADPH + H+ (R00746, EC 1.1.1.2). Catalysed by alcohol dehydrogenase (NADP+): TIIST44_09265.
* D-Sorbitol <=> D-Fructose. D-Sorbitol + NAD+ <=> D-Fructose + NADH + H+ (R00875, EC 1.1.1.14). Catalysed by L-iditol 2-dehydrogenase: TIIST44_04755, TIIST44_10060, TIIST44_11390.
* Dolichyl phosphate D-mannose <=> GDP-mannose + Dolichyl phosphate. GDP-mannose + Dolichyl phosphate <=> GDP + Dolichyl phosphate D-mannose (R01009, EC 2.4.1.83). Catalysed by dolichol-phosphate mannosyltransferase: TIIST44_08510.
* D-Ribose <=> D-Ribose 5-phosphate. ATP + D-Ribose <=> ADP + D-Ribose 5-phosphate (R01051, EC 2.7.1.15). Catalysed by ribokinase: TIIST44_04695, TIIST44_08570.
* Cob(I)alamin <=> Cobamide coenzyme. ATP + Cob(I)alamin <=> Triphosphate + Cobamide coenzyme (R01492, EC 2.5.1.17). Catalysed by cob(I)alamin adenosyltransferase: TIIST44_08430; cob(I)alamin adenosyltransferase: TIIST44_06925.
* Deoxycytidine <=> dCMP. dCMP + H2O <=> Deoxycytidine + Orthophosphate (R01664, EC 3.1.3.5). Catalysed by 5'-nucleotidase: TIIST44_03175; 5'-nucleotidase: TIIST44_02565.
* Pyridoxal <=> Pyridoxine. Pyridoxine + NADP+ <=> Pyridoxal + NADPH + H+ (R01708, EC 1.1.1.65). Catalysed by pyridoxine 4-dehydrogenase: TIIST44_11710.
* (R)-S-Lactoylglutathione <=> (R)-Lactate. (R)-S-Lactoylglutathione + H2O <=> Glutathione + (R)-Lactate (R01736, EC 3.1.2.6). Catalysed by hydroxyacylglutathione hydrolase: TIIST44_08795.
* D-Glucosamine <=> D-Glucosamine 6-phosphate. ATP + D-Glucosamine <=> ADP + D-Glucosamine 6-phosphate (R01961, EC 2.7.1.8). Catalysed by glucosamine kinase: TIIST44_08925.
* O-Acetyl-L-homoserine <=> L-Homocysteine. O-Acetyl-L-homoserine + Thiosulfate + Thioredoxin + H+ <=> L-Homocysteine + Sulfite + Thioredoxin disulfide + Acetate (R02026). Catalysed by cystathionine gamma-synthase: TIIST44_06660.
* N-Methylhistamine <=> Methylimidazole acetaldehyde. N-Methylhistamine + H2O + Oxygen <=> Methylimidazole acetaldehyde + Ammonia + Hydrogen peroxide (R04674, EC 1.4.3.4). Catalysed by monoamine oxidase: TIIST44_05945.
* Mannitol <=> D-Mannitol 1-phosphate. D-Mannitol 1-phosphate + H2O <=> Mannitol + Orthophosphate (R02167, EC 3.1.3.22). Catalysed by mannitol-1-/sugar-/sorbitol-6-phosphatase: TIIST44_04775.
* Nicotinamide-beta-riboside <=> Nicotinamide. Nicotinamide-beta-riboside + Orthophosphate <=> Nicotinamide + alpha-D-Ribose 1-phosphate (R02294, EC 2.4.2.1). Catalysed by purine-nucleoside phosphorylase: TIIST44_01430.
* Nicotinamide-beta-riboside <=> Nicotinamide D-ribonucleotide. Nicotinamide D-ribonucleotide + H2O <=> Nicotinamide-beta-riboside + Orthophosphate (R02323, EC 3.1.3.5). Catalysed by 5'-nucleotidase: TIIST44_03175; 5'-nucleotidase: TIIST44_02565.
* Nicotinamide D-ribonucleotide <=> NAD+. NAD+ + H2O <=> AMP + Nicotinamide D-ribonucleotide (R00103, EC 3.6.1.22). Catalysed by NAD+ diphosphatase: TIIST44_08005.
* Nicotinamide D-ribonucleotide <=> NAD+. ATP + Nicotinamide D-ribonucleotide <=> Diphosphate + NAD+ (R00137, EC 2.7.7.18). Catalysed by nicotinate-nucleotide adenylyltransferase: TIIST44_10290.
* Nicotinamide D-ribonucleotide <=> Nicotinate D-ribonucleotide. Nicotinamide D-ribonucleotide + H2O <=> Nicotinate D-ribonucleotide + Ammonia (R02322, EC 3.5.1.42). Catalysed by nicotinamide-nucleotide amidase: TIIST44_09590.
* Deoxycytidine <=> Deoxyuridine. Deoxycytidine + H2O <=> Deoxyuridine + Ammonia (R02485, EC 3.5.4.5). Catalysed by cytidine deaminase: TIIST44_01470.
* Deoxyuridine <=> dUMP. ATP + Deoxyuridine <=> ADP + dUMP (R02099, EC 2.7.1.21). Catalysed by thymidine kinase: TIIST44_09375.
* Deoxyuridine <=> dUMP. dUMP + H2O <=> Deoxyuridine + Orthophosphate (R02102, EC 3.1.3.5). Catalysed by 5'-nucleotidase: TIIST44_03175; 5'-nucleotidase: TIIST44_02565.
* Deoxyuridine <=> Uracil. Deoxyuridine + Orthophosphate <=> Uracil + 2-Deoxy-D-ribose 1-phosphate (R02484, EC 2.4.2.4, 2.4.2.1). Catalysed by thymidine phosphorylase: deoA; purine-nucleoside phosphorylase: TIIST44_01430.
* Mannitol <=> D-Mannitol 1-phosphate. Protein N(pi)-phospho-L-histidine + Mannitol <=> Protein histidine + D-Mannitol 1-phosphate (R02704, EC 2.7.1.197). Catalysed by mannitol PTS system EIICBA or EIICB component: TIIST44_10055.
* beta-D-Fructose 6-phosphate <=> alpha-D-Glucose 6-phosphate. alpha-D-Glucose 6-phosphate <=> beta-D-Fructose 6-phosphate (R02740, EC 5.3.1.9). Catalysed by glucose-6-phosphate isomerase: pgi.
* 2-Deoxy-D-ribose 5-phosphate <=> D-Glyceraldehyde 3-phosphate. 2-Deoxy-D-ribose 5-phosphate <=> D-Glyceraldehyde 3-phosphate + Acetaldehyde (R01066, EC 4.1.2.4). Catalysed by deoxyribose-phosphate aldolase: TIIST44_03000, TIIST44_08550.
* 2-Deoxy-D-ribose 5-phosphate <=> Deoxyribose. 2-Deoxy-D-ribose 5-phosphate + ADP <=> Deoxyribose + ATP (R02750, EC 2.7.1.15). Catalysed by ribokinase: TIIST44_04695, TIIST44_08570.
* 3-Oxoacyl-[acyl-carrier protein] <=> (3R)-3-Hydroxyacyl-[acyl-carrier protein]. (3R)-3-Hydroxyacyl-[acyl-carrier protein] + NADP+ <=> 3-Oxoacyl-[acyl-carrier protein] + NADPH + H+ (R02767, EC 1.1.1.100). Catalysed by 3-oxoacyl-[acyl-carrier protein] reductase: TIIST44_01885.
* UDP-N-acetylmuramoyl-L-alanine <=> UDP-N-acetylmuramoyl-L-alanyl-D-glutamate. ATP + UDP-N-acetylmuramoyl-L-alanine + D-Glutamate <=> ADP + Orthophosphate + UDP-N-acetylmuramoyl-L-alanyl-D-glutamate (R02783, EC 6.3.2.9). Catalysed by UDP-N-acetylmuramoylalanine--D-glutamate ligase: murD (TIIST44_10660).
* UDP-N-acetylmuramoyl-L-alanyl-gamma-D-glutamyl-L-lysine <=> UDPMurNAc(oyl-L-Ala-D-gamma-Glu-L-Lys-D-Ala-D-Ala). ATP + UDP-N-acetylmuramoyl-L-alanyl-gamma-D-glutamyl-L-lysine + D-Alanyl-D-alanine <=> ADP + Orthophosphate + UDPMurNAc(oyl-L-Ala-D-gamma-Glu-L-Lys-D-Ala-D-Ala) (R04573, EC 6.3.2.10). Catalysed by UDP-N-acetylmuramoyl-tripeptide--D-alanyl-D-alanine ligase: TIIST44_10670.
* UDPMurNAc(oyl-L-Ala-D-gamma-Glu-L-Lys-D-Ala-D-Ala) <=> MurAc(oyl-L-Ala-D-gamma-Glu-L-Lys-D-Ala-D-Ala)-diphospho-undecaprenol. UDPMurNAc(oyl-L-Ala-D-gamma-Glu-L-Lys-D-Ala-D-Ala) + di-trans,poly-cis-Undecaprenyl phosphate <=> UMP + MurAc(oyl-L-Ala-D-gamma-Glu-L-Lys-D-Ala-D-Ala)-diphospho-undecaprenol (R05629, EC 2.7.8.13). Catalysed by phospho-N-acetylmuramoyl-pentapeptide-transferase: mraY.
* MurAc(oyl-L-Ala-D-gamma-Glu-L-Lys-D-Ala-D-Ala)-diphospho-undecaprenol <=> Undecaprenyl-diphospho-N-acetylmuramoyl-(N-acetylglucosamine)-L-alanyl-gamma-D-glutamyl-L-lysyl-D-alanyl-D-alanine. MurAc(oyl-L-Ala-D-gamma-Glu-L-Lys-D-Ala-D-Ala)-diphospho-undecaprenol + UDP-N-acetyl-alpha-D-glucosamine <=> Undecaprenyl-diphospho-N-acetylmuramoyl-(N-acetylglucosamine)-L-alanyl-gamma-D-glutamyl-L-lysyl-D-alanyl-D-alanine + UDP (R05662, EC 2.4.1.227). Catalysed by UDP-N-acetylglucosamine--N-acetylmuramyl-(pentapeptide) pyrophosphoryl-undecaprenol N-acetylglucosamine transferase: TIIST44_10650.
* Undecaprenyl-diphospho-N-acetylmuramoyl-(N-acetylglucosamine)-L-alanyl-gamma-D-glutamyl-L-lysyl-D-alanyl-D-alanine <=> Undecaprenyl-diphospho-N-acetylmuramoyl-(N-acetylglucosamine)-L-alanyl-D-isoglutaminyl-L-lysyl-D-alanyl-D-alanine. ATP + Undecaprenyl-diphospho-N-acetylmuramoyl-(N-acetylglucosamine)-L-alanyl-gamma-D-glutamyl-L-lysyl-D-alanyl-D-alanine + Ammonia <=> ADP + Orthophosphate + Undecaprenyl-diphospho-N-acetylmuramoyl-(N-acetylglucosamine)-L-alanyl-D-isoglutaminyl-L-lysyl-D-alanyl-D-alanine (R05030, EC 6.3.5.13). Catalysed by lipid II isoglutaminyl synthase (glutamine-hydrolysing): TIIST44_01085; lipid II isoglutaminyl synthase (glutamine-hydrolysing): TIIST44_01080.
* XTP <=> Xanthosine 5'-phosphate. XTP + H2O <=> Xanthosine 5'-phosphate + Diphosphate (R02720, EC 3.6.1.66). Catalysed by XTP/dITP diphosphohydrolase: TIIST44_01175.
* 5-Hydroxyindoleacetaldehyde <=> Serotonin. Serotonin + H2O + Oxygen <=> 5-Hydroxyindoleacetaldehyde + Ammonia + Hydrogen peroxide (R02908, EC 1.4.3.4). Catalysed by monoamine oxidase: TIIST44_05945.
* Pantetheine <=> Pantetheine 4'-phosphate. ATP + Pantetheine <=> ADP + Pantetheine 4'-phosphate (R02971, EC 2.7.1.33). Catalysed by type I pantothenate kinase: TIIST44_01810.
* 3-Mercaptolactate <=> Mercaptopyruvate. 3-Mercaptolactate + NAD+ <=> Mercaptopyruvate + NADH + H+ (R03104, EC 1.1.1.27). Catalysed by L-lactate dehydrogenase: TIIST44_02555, TIIST44_04665, TIIST44_10215.
* UDP-N-acetylmuramoyl-L-alanine <=> UDP-N-acetylmuramate. ATP + UDP-N-acetylmuramate + L-Alanine <=> ADP + Orthophosphate + UDP-N-acetylmuramoyl-L-alanine (R03193, EC 6.3.2.8). Catalysed by UDP-N-acetylmuramate--alanine ligase: TIIST44_10645.
* O-Acetyl-L-homoserine <=> L-Cystathionine. O-Acetyl-L-homoserine + L-Cysteine <=> L-Cystathionine + Acetate (R03217, EC 2.5.1.48). Catalysed by cystathionine gamma-synthase: TIIST44_06660.
* 2',3'-Cyclic AMP <=> 3'-AMP. 2',3'-Cyclic AMP + H2O <=> 3'-AMP (R03537, EC 3.1.4.16). Catalysed by 2',3'-cyclic-nucleotide 2'-phosphodiesterase / 3'-nucleotidase: TIIST44_02155.
* 3'-AMP <=> Adenosine. 3'-AMP + H2O <=> Adenosine + Orthophosphate (R01562, EC 3.1.3.6). Catalysed by 2',3'-cyclic-nucleotide 2'-phosphodiesterase / 3'-nucleotidase: TIIST44_02155.
* 2',3'-Cyclic UMP <=> 3'-UMP. 2',3'-Cyclic UMP + H2O <=> 3'-UMP (R03538, EC 3.1.4.16). Catalysed by 2',3'-cyclic-nucleotide 2'-phosphodiesterase / 3'-nucleotidase: TIIST44_02155.
* 3'-UMP <=> Uridine. 3'-UMP + H2O <=> Uridine + Orthophosphate (R01877, EC 3.1.3.6). Catalysed by 2',3'-cyclic-nucleotide 2'-phosphodiesterase / 3'-nucleotidase: TIIST44_02155.
* Carbamate <=> Carbamoyl phosphate. ATP + Carbamate <=> ADP + Carbamoyl phosphate (R01395, EC 2.7.2.2, 6.3.5.5). Catalysed by carbamate kinase: TIIST44_11540; carbamoyl-phosphate synthase large subunit: carB; carbamoyl-phosphate synthase small subunit: TIIST44_09640.
* D-Allose 6-phosphate <=> D-Allulose 6-phosphate (R09030, EC 5.3.1.6). Catalysed by ribose 5-phosphate isomerase B: TIIST44_00925, TIIST44_04435.
* L-Selenocysteine <=> L-Alanine + Hydrogen selenide. L-Selenocysteine + Reduced acceptor <=> Hydrogen selenide + L-Alanine + Acceptor (R03599, EC 4.4.1.16). Catalysed by cysteine desulfurase / selenocysteine lyase: TIIST44_00725.
* Glutaminyl-tRNA <=> L-Glutamine. ATP + L-Glutamine + tRNA(Gln) <=> AMP + Diphosphate + Glutaminyl-tRNA (R03652, EC 6.1.1.18). Catalysed by glutaminyl-tRNA synthetase: TIIST44_02150.
* Aminoacetone <=> Methylglyoxal. Aminoacetone + H2O + Oxygen <=> Methylglyoxal + Ammonia + Hydrogen peroxide (R02529, EC 1.4.3.4). Catalysed by monoamine oxidase: TIIST44_05945.
* Glutaminyl-tRNA <=> L-Glutamyl-tRNA(Gln). Glutaminyl-tRNA + L-Glutamate + Orthophosphate + ADP <=> L-Glutamyl-tRNA(Gln) + L-Glutamine + ATP + H2O (R03905, EC 6.3.5.7). Catalysed by aspartyl-tRNA(Asn)/glutamyl-tRNA(Gln) amidotransferase subunit A: gatA (TIIST44_09025); aspartyl-tRNA(Asn)/glutamyl-tRNA(Gln) amidotransferase subunit B: gatB (TIIST44_09020); aspartyl-tRNA(Asn)/glutamyl-tRNA(Gln) amidotransferase subunit C: TIIST44_09030.
* 2',3'-Cyclic CMP <=> 3'-CMP. 2',3'-Cyclic CMP + H2O <=> 3'-CMP (R03929, EC 3.1.4.16). Catalysed by 2',3'-cyclic-nucleotide 2'-phosphodiesterase / 3'-nucleotidase: TIIST44_02155.
* 3'-CMP <=> Cytidine. 3'-CMP + H2O <=> Cytidine + Orthophosphate (R02370, EC 3.1.3.6). Catalysed by 2',3'-cyclic-nucleotide 2'-phosphodiesterase / 3'-nucleotidase: TIIST44_02155.
* Globoside <=> alpha-D-Galactosyl-(1->4)-beta-D-galactosyl-(1->4)-beta-D-glucosyl-(1<->1)-ceramide. alpha-D-Galactosyl-(1->4)-beta-D-galactosyl-(1->4)-beta-D-glucosyl-(1<->1)-ceramide + N-Acetyl-D-galactosamine <=> Globoside + H2O (R04184, EC 3.2.1.52). Catalysed by hexosaminidase: TIIST44_01915, TIIST44_04955.
* N-Acetyl-D-galactosaminyl-(N-acetylneuraminyl)-D-galactosyl-D-glucosylceramide <=> GM3. N-Acetyl-D-galactosaminyl-(N-acetylneuraminyl)-D-galactosyl-D-glucosylceramide + H2O <=> GM3 + N-Acetyl-D-galactosamine (R04586, EC 3.2.1.52). Catalysed by hexosaminidase: TIIST44_01915, TIIST44_04955.
* GM3 <=> Lactosylceramide. Lactosylceramide + N-Acetylneuraminate <=> GM3 + H2O (R03491, EC 3.2.1.18). Catalysed by sialidase-1: TIIST44_00800, TIIST44_11035, TIIST44_11040.
* Phenylpropanoate <=> trans-Cinnamate. Phenylpropanoate + NAD+ <=> trans-Cinnamate + NADH + H+ (R02252, EC 1.3.1.31). Catalysed by 2-enoate reductase: TIIST44_00710.
* 5-Hydroxykynurenamine <=> 4,6-Dihydroxyquinoline. 5-Hydroxykynurenamine + H2O + Oxygen <=> 4,6-Dihydroxyquinoline + Ammonia + Hydrogen peroxide + H2O (R04908, EC 1.4.3.4). Catalysed by monoamine oxidase: TIIST44_05945.
* L-Selenocysteine <=> L-Selenocystathionine. O-Phosphorylhomoserine + L-Selenocysteine <=> L-Selenocystathionine + Orthophosphate (R04944, EC 2.5.1.48). Catalysed by cystathionine gamma-synthase: TIIST44_06660.
* L-Selenomethionine <=> Selenomethionyl-tRNA(Met). ATP + L-Selenomethionine + tRNA(Met) <=> AMP + Diphosphate + Selenomethionyl-tRNA(Met) (R04773, EC 6.1.1.10). Catalysed by methionyl-tRNA synthetase: TIIST44_01460.
* L-Selenocysteine <=> L-Selenocystathionine. O-Succinyl-L-homoserine + L-Selenocysteine <=> L-Selenocystathionine + Succinate (R04946, EC 2.5.1.48). Catalysed by cystathionine gamma-synthase: TIIST44_06660.
* D-Urobilinogen <=> Bilirubin beta-diglucuronide. Bilirubin beta-diglucuronide + 2 H2O + 3 Reduced acceptor <=> D-Urobilinogen + 2 D-Glucuronate + 3 Acceptor (R04979, EC 3.2.1.31). Catalysed by beta-glucuronidase: TIIST44_04510.
* GA2 <=> Lactosylceramide. GA2 + H2O <=> Lactosylceramide + N-Acetyl-D-galactosamine (R03492, EC 3.2.1.52). Catalysed by hexosaminidase: TIIST44_01915, TIIST44_04955.
* 2',3'-Cyclic GMP <=> Guanosine 3'-phosphate. 2',3'-Cyclic GMP + H2O <=> Guanosine 3'-phosphate (R05135, EC 3.1.4.16). Catalysed by 2',3'-cyclic-nucleotide 2'-phosphodiesterase / 3'-nucleotidase: TIIST44_02155.
* Guanosine 3'-phosphate <=> Guanosine. Guanosine 3'-phosphate + H2O <=> Guanosine + Orthophosphate (R02148, EC 3.1.3.6). Catalysed by 2',3'-cyclic-nucleotide 2'-phosphodiesterase / 3'-nucleotidase: TIIST44_02155.
* Cobalt-precorrin 3 <=> Cobalt-precorrin 4. Cobalt-precorrin 3 + S-Adenosyl-L-methionine <=> Cobalt-precorrin 4 + S-Adenosyl-L-homocysteine (R05809, EC 2.1.1.131). Catalysed by cobalt-precorrin 5A hydrolase / cobalt-factor III methyltransferase / precorrin-3B C17-methyltransferase: TIIST44_06850.
* D-Sorbitol <=> Sorbitol 6-phosphate. Protein N(pi)-phospho-L-histidine + D-Sorbitol <=> Protein histidine + Sorbitol 6-phosphate (R05820, EC 2.7.1.198). Catalysed by glucitol/sorbitol PTS system EIIA component: TIIST44_00420, TIIST44_06490; glucitol/sorbitol PTS system EIIB component: TIIST44_00415.
* 1D-chiro-Inositol <=> 1-Keto-D-chiro-inositol. 1D-chiro-Inositol + NAD+ <=> 1-Keto-D-chiro-inositol + NADH + H+ (R09951, EC 1.1.1.369). Catalysed by myo-inositol 2-dehydrogenase / D-chiro-inositol 1-dehydrogenase: TIIST44_07100.
* Linamarin <=> Acetone cyanohydrin. Linamarin + H2O <=> Acetone cyanohydrin + beta-D-Glucose (R10040, EC 3.2.1.21). Catalysed by beta-glucosidase: TIIST44_09675.
* (S)-2-Aminobutanoate <=> 2-Oxobutanoate. (S)-2-Aminobutanoate + 2-Oxoglutarate <=> 2-Oxobutanoate + L-Glutamate (R10991, EC 2.6.1.42). Catalysed by branched-chain amino acid aminotransferase: TIIST44_07690.
* Daidzin <=> Daidzein. Daidzin + H2O <=> Daidzein + beta-D-Glucose (R13051, EC 3.2.1.21). Catalysed by beta-glucosidase: TIIST44_09675.
* Acyl-[acyl-carrier protein] + Malonyl-[acyl-carrier protein] <=> 3-Oxoacyl-[acyl-carrier protein] + CO2 + Acyl-carrier protein (R02768, EC 2.3.1.179). Catalysed by 3-oxoacyl-[acyl-carrier-protein] synthase II: TIIST44_09735.

[Other genes on the map]
* TIIST44_08385: ATP synthase F0, A subunit [K02108]
* TIIST44_08390: ATP synthase subunit C [K02110]
* TIIST44_08405: F0F1 ATP synthase subunit alpha [K02111; EC 7.1.2.2, 7.2.2.1]
* TIIST44_08415: F0F1 ATP synthase subunit beta [K02112; EC 7.1.2.2, 7.2.2.1]
* TIIST44_08420: ATP synthase F1, epsilon subunit [K02114]
* TIIST44_10945: cytochrome c oxidase, subunit I [K02274; EC 7.1.1.9]
* TIIST44_10950: cytochrome c oxidase, subunit II [K02275; EC 7.1.1.9]
* TIIST44_10890: cytochrome c oxidase, subunit III [K02276; EC 7.1.1.9]
* nagB (TIIST44_07135): glucosamine-6-phosphate deaminase [K02564; EC 3.5.99.6]
* TIIST44_10680: penicillin-binding protein, transpeptidase domain protein [K03587; EC 3.4.16.4]
* TIIST44_05415: pyridine nucleotide-disulfide oxidoreductase [K03885; EC 1.6.5.9]
* TIIST44_10895: ubiquinol cytochrome C oxidoreductase, cytochrome C1 subunit [K03889; EC 7.1.1.8]
* TIIST44_10900: Tat (twin-arginine translocation) pathway signal sequence [K03890; EC 7.1.1.8]
* TIIST44_10905: cytochrome b subunit [K03891; EC 7.1.1.8]
* TIIST44_05985: D-alanyl-D-alanine carboxypeptidase/D-alanyl-D-alanine-endopeptidase [K07259; EC 3.4.16.4, 3.4.21.-]
* TIIST44_08955: hypothetical protein [K21469; EC 3.4.16.4]
* TIIST44_10940: hypothetical protein [K27109; EC 7.1.1.9]

This pathway is Metabolic pathways - Cutibacterium acnes subsp. defendens ATCC 11828.
KEGG pathway pad01100

[Modules complete in this genome]
* Serine biosynthesis, glycerate-3P => serine (M00020)
* Cysteine biosynthesis, serine => cysteine (M00021)
* C10-C20 isoprenoid biosynthesis, bacteria (M00364)
* C10-C20 isoprenoid biosynthesis, archaea (M00365)
* Histidine biosynthesis, PRPP => histidine (M00026)
* De novo purine biosynthesis, PRPP + glutamine => IMP (M00048)
* Adenine ribonucleotide biosynthesis, IMP => ADP,ATP (M00049)
* Guanine ribonucleotide biosynthesis, IMP => GDP,GTP (M00050)
* Pyrimidine ribonucleotide biosynthesis, UMP => UDP/UTP,CDP/CTP (M00052)
* Deoxyribonucleotide biosynthesis, ADP/GDP/CDP/UDP => dATP/dGTP/dCTP/dUTP (M00053)
* beta-Oxidation, acyl-CoA synthesis (M00086)
* Glucuronate degradation, glucuronate => pyruvate + glyceraldehyde-3P (M00061)
* C1-unit interconversion, prokaryotes (M00140)
* NADH:quinone oxidoreductase, prokaryotes (M00144)
* Citrate cycle, first carbon oxidation, oxaloacetate => 2-oxoglutarate (M00010)
* Citrate cycle, second carbon oxidation, 2-oxoglutarate => oxaloacetate (M00011)
* Glycolysis, core module involving three-carbon compounds (M00002)
* Pentose phosphate pathway (Pentose phosphate cycle) (M00004)
* PRPP biosynthesis, ribose-5P => PRPP (M00005)
* Pentose phosphate pathway, oxidative phase, glucose-6P => ribulose-5P (M00006)
* Glycolysis (Embden-Meyerhof pathway), glucose => pyruvate (M00001)
* Pentose phosphate pathway, non-oxidative phase, fructose-6P => ribose-5P (M00007)
* Citrate cycle (TCA cycle, Krebs cycle) (M00009)
* Proline biosynthesis, glutamate => proline (M00015)
* Lysine biosynthesis, succinyl-DAP pathway, aspartate => lysine (M00016)
* Threonine biosynthesis, aspartate => homoserine => threonine (M00018)
* Coenzyme A biosynthesis, pantothenate => CoA (M00120)
* Biotin biosynthesis, pimeloyl-ACP/CoA => biotin (M00123)
* Cytochrome bc1 complex respiratory unit (M00151)
* Cytochrome c oxidase, prokaryotes (M00155)
* UDP-Glc biosynthesis, Glc => UDP-Glc (M00549)
* Glycine cleavage system (M00621)
* F-type ATPase, prokaryotes and chloroplasts (M00157)
* Biotin biosynthesis, BioW pathway, pimelate => pimeloyl-CoA => biotin (M00577)
* Pyruvate oxidation, pyruvate => acetyl-CoA (M00307)
* Arginine biosynthesis, ornithine => arginine (M00844)
* Glycogen degradation, glycogen => glucose-6P (M00855)
* Lipoic acid biosynthesis, plants and bacteria, octanoyl-ACP => dihydrolipoyl-E2/H (M00881)
* Pyrimidine deoxyribonucleotide biosynthesis, UDP => dTTP (M00938)
* Proline degradation, proline => glutamate (M00970)
* UDP-GlcNAc biosynthesis, prokaryotes, Fru-6P => UDP-GlcNAc (M00909)
* Pyridoxal phosphate biosynthesis, R5P + glyceraldehyde-3P + glutamine => pyridoxal-P (M00916)
* Thiamine salvage pathway, HMP/HET => TMP (M00899)
* UDP-MurNAc biosynthesis, Fru-6P => UDP-MurNAc (M00995)
* GDP-Man biosynthesis, Fru-6P => GDP-Man (M01000)
